Pathway: Metabolic pathways - Caloramator sp. E03 (part 4 of 5)
KEGG pathway cale01100
Organism: Caloramator sp. E03 (Prokaryotes > Bacteria > Clostridia > Caloramator)
Projected from a reference pathway through KEGG orthologs, so not all of it need apply to this organism.

## Further reactions
UDP-N-acetyl-alpha-D-glucosamine <=> UDP-N-acetyl-D-mannosamine (R00420, EC 5.1.3.14). Catalysed by UDP-N-acetylglucosamine 2-epimerase (non-hydrolysing): FDN13_06465.
Ubiquinone + NADH + H+ => Ubiquinol + NAD+. Ubiquinone + NADH + H+ + 4 H+ <=> Ubiquinol + NAD+ + 4 H+ (R11945, EC 7.1.1.2). Catalysed by NADH-quinone oxidoreductase subunit E: FDN13_12875; NADH-quinone oxidoreductase subunit F: FDN13_09350; NADH-quinone oxidoreductase subunit G: FDN13_12890; bidirectional [NiFe] hydrogenase diaphorase subunit: FDN13_10465.
D-Ribose 5-phosphate <=> 5-Phospho-alpha-D-ribose 1-diphosphate. ATP + D-Ribose 5-phosphate <=> AMP + 5-Phospho-alpha-D-ribose 1-diphosphate (R01049, EC 2.7.6.1). Catalysed by ribose-phosphate pyrophosphokinase: FDN13_08525.
D-Ribose 5-phosphate + D-Glyceraldehyde 3-phosphate + L-Glutamine <=> Pyridoxal phosphate. D-Ribose 5-phosphate + D-Glyceraldehyde 3-phosphate + L-Glutamine <=> Pyridoxal phosphate + L-Glutamate + 3 H2O + Orthophosphate (R10089, EC 4.3.3.6). Catalysed by pyridoxal 5'-phosphate synthase pdxS subunit: pdxS (FDN13_11790); pyridoxal 5'-phosphate synthase pdxT subunit: pdxT (FDN13_11795).
2-Oxoadipate <=> Glutaryl-CoA. 2-Oxoadipate + CoA + NAD+ <=> Glutaryl-CoA + CO2 + NADH + H+ (R01933, EC 1.2.1.-). Catalysed by dihydrolipoyl dehydrogenase: lpdA.
Malonyl-[acyl-carrier protein] + Hexadecanoyl-[acp] <=> 3-Oxostearoyl-[acp]. Hexadecanoyl-[acp] + Malonyl-[acyl-carrier protein] <=> 3-Oxostearoyl-[acp] + Acyl-carrier protein + CO2 (R07762, EC 2.3.1.179). Catalysed by 3-oxoacyl-[acyl-carrier-protein] synthase II: fabF.
3-Oxostearoyl-[acp] <=> (3R)-3-Hydroxyoctadecanoyl-[acyl-carrier protein]. 3-Oxostearoyl-[acp] + NADPH + H+ <=> (3R)-3-Hydroxyoctadecanoyl-[acyl-carrier protein] + NADP+ (R07763, EC 1.1.1.100). Catalysed by 3-oxoacyl-[acyl-carrier protein] reductase: fabG.
(3R)-3-Hydroxyoctadecanoyl-[acyl-carrier protein] <=> (2E)-Octadecenoyl-[acp]. (3R)-3-Hydroxyoctadecanoyl-[acyl-carrier protein] <=> (2E)-Octadecenoyl-[acp] + H2O (R07764, EC 2.3.1.-, 4.2.1.-). Catalysed by 3-hydroxyacyl-[acyl-carrier-protein] dehydratase: fabZ.
(2E)-Octadecenoyl-[acp] <=> Octadecanoyl-[acyl-carrier protein]. (2E)-Octadecenoyl-[acp] + NADH + H+ <=> Octadecanoyl-[acyl-carrier protein] + NAD+ (R07765, EC 1.3.1.9). Catalysed by enoyl-[acyl-carrier protein] reductase II: fabK.
Octanoic acid <=> [Lipoyl-carrier protein E2]-N6-octanoyl-L-lysine. ATP + Octanoic acid + Lipoyl-carrier protein E2 <=> [Lipoyl-carrier protein E2]-N6-octanoyl-L-lysine + AMP + Diphosphate (R12429, EC 6.3.1.20). Catalysed by lipoate---protein ligase: FDN13_08445.
CoA <=> Acyl-carrier protein. CoA + Apo-[acyl-carrier protein] <=> Adenosine 3',5'-bisphosphate + Acyl-carrier protein (R01625, EC 2.7.8.7). Catalysed by holo-[acyl-carrier protein] synthase: acpS (FDN13_12365).
Butanoyl-CoA <=> Acetoacetyl-CoA. Butanoyl-CoA + Acetoacetate <=> Butanoic acid + Acetoacetyl-CoA (R01365, EC 2.8.3.9). Catalysed by acetate CoA/acetoacetate CoA-transferase alpha subunit: atoD (FDN13_06095), FDN13_09375; acetate CoA/acetoacetate CoA-transferase beta subunit: FDN13_06090, FDN13_09380.
Acetoacetyl-CoA <=> Acetoacetate. Acetoacetyl-CoA + Acetate <=> Acetoacetate + Acetyl-CoA (R01359, EC 2.8.3.8). Catalysed by acetate CoA/acetoacetate CoA-transferase alpha subunit: atoD, FDN13_09375; acetate CoA/acetoacetate CoA-transferase beta subunit: FDN13_06090, FDN13_09380.
Acetoacetyl-CoA <=> (S)-3-Hydroxybutanoyl-CoA. (S)-3-Hydroxybutanoyl-CoA + NADP+ <=> Acetoacetyl-CoA + NADPH + H+ (R01976, EC 1.1.1.157). Catalysed by 3-hydroxybutyryl-CoA dehydrogenase: FDN13_06035.
Propanoyl-CoA <=> Propanoyl phosphate. Propanoyl-CoA + Orthophosphate <=> Propanoyl phosphate + CoA (R00921, EC 2.3.1.8). Catalysed by phosphate acetyltransferase: FDN13_00160; putative phosphotransacetylase: pduL.
Propanoyl-CoA <=> 2-Methylacetoacetyl-CoA. Propanoyl-CoA + Acetyl-CoA <=> CoA + 2-Methylacetoacetyl-CoA (R00927, EC 2.3.1.16). Catalysed by acetyl-CoA acyltransferase: FDN13_09335.
L-Glutamate <=> L-Glutamine. L-Glutamine + H2O <=> L-Glutamate + Ammonia (R00256, EC 6.3.5.5). Catalysed by carbamoyl-phosphate synthase large subunit: carB; carbamoyl-phosphate synthase small subunit: carA.
2-Oxoglutaramate <=> 2-Oxoglutarate. 2-Oxoglutaramate + H2O <=> 2-Oxoglutarate + Ammonia (R00269, EC 3.5.1.3). Catalysed by omega-amidase: FDN13_13410.
L-Glutamate <=> D-Glutamate (R00260, EC 5.1.1.3). Catalysed by glutamate racemase: FDN13_06620.
2-Oxoglutarate <=> L-Glutamate. 2 L-Glutamate + NADP+ <=> L-Glutamine + 2-Oxoglutarate + NADPH + H+ (R00114, EC 1.4.1.13). Catalysed by glutamate synthase (NADPH) small chain: gltA, FDN13_13205.
(4R)-4-Hydroxy-2-oxoglutarate <=> L-erythro-4-Hydroxyglutamate. L-erythro-4-Hydroxyglutamate + 2-Oxoglutarate <=> (4R)-4-Hydroxy-2-oxoglutarate + L-Glutamate (R05052, EC 2.6.1.1). Catalysed by aspartate aminotransferase: FDN13_00545, FDN13_00630.
Glycine <=> L-2-Amino-3-oxobutanoic acid. Acetyl-CoA + Glycine <=> CoA + L-2-Amino-3-oxobutanoic acid (R00371, EC 2.3.1.29). Catalysed by glycine C-acetyltransferase: FDN13_13490.
Ammonia <=> Hydroxylamine. Ammonia + NAD+ + H2O <=> Hydroxylamine + NADH + H+ (R00143, EC 1.7.99.1). Catalysed by hydroxylamine reductase: hcp (FDN13_07185), hcp (FDN13_10830).
Ammonia <=> Carbamoyl phosphate. ATP + Ammonia + HCO3- <=> ADP + Carbamoyl phosphate + H2O (R00150, EC 2.7.2.2). Catalysed by carbamate kinase: arcC (FDN13_11035).
(S)-Lactate <=> (R)-Lactate (R01450, EC 5.1.2.1). Catalysed by lactate racemase: larA (FDN13_09935).
Acetyl phosphate <=> Acetate. Acetyl phosphate + H2O <=> Acetate + Orthophosphate (R00317, EC 3.6.1.7). Catalysed by acylphosphatase: FDN13_02950.
Pyruvate <=> Acetyl-CoA. Acetyl-CoA + Formate <=> CoA + Pyruvate (R00212, EC 2.3.1.54). Catalysed by formate C-acetyltransferase: pflB (FDN13_10960).
Pyruvate <=> L-Cysteine. L-Cysteine + H2O <=> Hydrogen sulfide + Pyruvate + Ammonia (R00782, EC 4.4.1.13). Catalysed by cysteine-S-conjugate beta-lyase: FDN13_03585, FDN13_03765, FDN13_10760.
L-Cystine <=> Thiocysteine. L-Cystine + H2O <=> Pyruvate + Ammonia + Thiocysteine (R02408, EC 4.4.1.13). Catalysed by cysteine-S-conjugate beta-lyase: FDN13_03585, FDN13_03765, FDN13_10760.
L-Cysteate <=> 3-Sulfopyruvate. L-Cysteate + 2-Oxoglutarate <=> 3-Sulfopyruvate + L-Glutamate (R02433, EC 2.6.1.1). Catalysed by aspartate aminotransferase: FDN13_00545, FDN13_00630.
D-Alanine <=> D-Alanyl-D-alanine. ATP + 2 D-Alanine <=> ADP + Orthophosphate + D-Alanyl-D-alanine (R01150, EC 6.3.2.4). Catalysed by D-alanine-D-alanine ligase: FDN13_13225.
Pyruvate <=> Mercaptopyruvate. Mercaptopyruvate + Thioredoxin <=> Hydrogen sulfide + Pyruvate + Thioredoxin disulfide (R03105, EC 2.8.1.2). Catalysed by thiosulfate/3-mercaptopyruvate sulfurtransferase: FDN13_09385.
3-Sulfinylpyruvate <=> 3-Sulfino-L-alanine. 3-Sulfino-L-alanine + 2-Oxoglutarate <=> 3-Sulfinylpyruvate + L-Glutamate (R02619, EC 2.6.1.1). Catalysed by aspartate aminotransferase: FDN13_00545, FDN13_00630.
L-Cysteine + [Enzyme]-cysteine <=> [Enzyme]-S-sulfanylcysteine. [Enzyme]-cysteine + L-Cysteine <=> [Enzyme]-S-sulfanylcysteine + L-Alanine (R07460, EC 2.8.1.7). Catalysed by cysteine desulfurase: nifS (FDN13_02935), FDN13_03090.
Mercaptopyruvate <=> L-Cysteine. L-Cysteine + 2-Oxoglutarate <=> Mercaptopyruvate + Glutamate (R00896, EC 2.6.1.1). Catalysed by aspartate aminotransferase: FDN13_00545, FDN13_00630.
Phosphoenolpyruvate <=> Pyruvate. Nucleoside triphosphate + Pyruvate <=> NDP + Phosphoenolpyruvate (R02320, EC 2.7.1.40). Catalysed by pyruvate kinase: pyk.
Oxaloacetate <=> L-Aspartate. L-Aspartate + H2O + Oxygen <=> Oxaloacetate + Ammonia + Hydrogen peroxide (R00357, EC 1.4.3.16). Catalysed by L-aspartate oxidase: FDN13_05605.
L-Threonine O-3-phosphate <=> D-1-Aminopropan-2-ol O-phosphate. L-Threonine O-3-phosphate <=> D-1-Aminopropan-2-ol O-phosphate + CO2 (R06530, EC 4.1.1.81). Catalysed by threonine-phosphate decarboxylase: FDN13_02410.
2-Oxoglutarate <=> Succinyl-CoA. 2-Oxoglutarate + CoA + NAD+ <=> Succinyl-CoA + CO2 + NADH + H+ (R08549, EC 1.2.1.105). Catalysed by dihydrolipoyl dehydrogenase: lpdA.
5'-Methylthioadenosine <=> 5'-S-Methyl-5'-thioinosine. 5'-Methylthioadenosine + H2O <=> 5'-S-Methyl-5'-thioinosine + Ammonia (R09660, EC 3.5.4.31). Catalysed by 5-methylthioadenosine/S-adenosylhomocysteine deaminase: FDN13_05715.
5'-S-Methyl-5'-thioinosine <=> S-Methyl-5-thio-D-ribose 1-phosphate. 5'-S-Methyl-5'-thioinosine + Orthophosphate <=> Hypoxanthine + S-Methyl-5-thio-D-ribose 1-phosphate (R09668, EC 2.4.2.44). Catalysed by 5'-methylthioinosine phosphorylase: FDN13_05705.
(S)-4-Hydroxymandelate <=> 4-Hydroxyphenylglyoxylate. (S)-4-Hydroxymandelate + Oxygen <=> 4-Hydroxyphenylglyoxylate + Hydrogen peroxide (R06633, EC 1.1.3.46). Catalysed by 4-hydroxymandelate oxidase: FDN13_03910.
Mandelonitrile <=> Prunasin. Prunasin + H2O <=> Mandelonitrile + D-Glucose (R02558, EC 3.2.1.21). Catalysed by beta-glucosidase: FDN13_11615.
Prunasin <=> Amygdalin. Prunasin + D-Glucose <=> Amygdalin + H2O (R02985, EC 3.2.1.21). Catalysed by beta-glucosidase: FDN13_11615.
Isoquercitrin <=> Rutin. Rutin + H2O <=> Isoquercitrin + beta-L-Rhamnose (R13063, EC 3.2.1.40). Catalysed by alpha-L-rhamnosidase: FDN13_11630, FDN13_11640.
Quercetin <=> Isoquercitrin. Isoquercitrin + H2O <=> Quercetin + beta-D-Glucose (R13065, EC 3.2.1.21). Catalysed by beta-glucosidase: FDN13_11615.
Dihydrokaempferol <=> Maesopsin (R13084). Catalysed by chalcone isomerase: FDN13_07470.
Taxifolin <=> Quercetin. Quercetin <=> Taxifolin (R13067). Catalysed by flavone/flavonol reductase: FDN13_12325.
Taxifolin <=> Alphitonin (R13083). Catalysed by chalcone isomerase: FDN13_07470.
Glycerone phosphate <=> Methylglyoxal. Glycerone phosphate <=> Methylglyoxal + Orthophosphate (R01016, EC 4.2.3.3). Catalysed by methylglyoxal synthase: mgsA (FDN13_01550).
D-Fructose 6-phosphate <=> D-Fructose 1,6-bisphosphate. Diphosphate + D-Fructose 6-phosphate <=> Orthophosphate + D-Fructose 1,6-bisphosphate (R00764, EC 2.7.1.90). Catalysed by ATP-dependent phosphofructokinase / diphosphate-dependent phosphofructokinase: FDN13_09785.
GTP <=> Guanosine 3'-diphosphate 5'-triphosphate. ATP + GTP <=> AMP + Guanosine 3'-diphosphate 5'-triphosphate (R00429, EC 2.7.6.5). Catalysed by GTP diphosphokinase / guanosine-3',5'-bis(diphosphate) 3'-diphosphatase: FDN13_03175; GTP pyrophosphokinase: FDN13_01895.
Guanosine 3',5'-bis(diphosphate) <=> GDP. Guanosine 3',5'-bis(diphosphate) + H2O <=> GDP + Diphosphate (R00336, EC 3.1.7.2). Catalysed by GTP diphosphokinase / guanosine-3',5'-bis(diphosphate) 3'-diphosphatase: FDN13_03175.
GDP <=> GTP. GTP + Pyruvate <=> GDP + Phosphoenolpyruvate (R00430, EC 2.7.1.40). Catalysed by pyruvate kinase: pyk.
GTP <=> 3',5'-Cyclic GMP. GTP <=> 3',5'-Cyclic GMP + Diphosphate (R00434, EC 4.6.1.1). Catalysed by adenylate cyclase, class 2: FDN13_13340.
Guanine <=> GMP. GMP + Diphosphate <=> Guanine + 5-Phospho-alpha-D-ribose 1-diphosphate (R01229, EC 2.4.2.22, 2.4.2.8). Catalysed by hypoxanthine phosphoribosyltransferase: hpt (FDN13_08650); xanthine phosphoribosyltransferase: FDN13_06025.
Xanthine <=> Xanthosine 5'-phosphate. Xanthosine 5'-phosphate + Diphosphate <=> Xanthine + 5-Phospho-alpha-D-ribose 1-diphosphate (R02142, EC 2.4.2.22, 2.4.2.8). Catalysed by hypoxanthine phosphoribosyltransferase: hpt; xanthine phosphoribosyltransferase: FDN13_06025.
Xanthosine 5'-phosphate <=> Xanthosine. Xanthosine 5'-phosphate + H2O <=> Xanthosine + Orthophosphate (R02719, EC 3.1.3.5). Catalysed by 5'/3'-nucleotidase: surE; 2',3'-cyclic-nucleotide 2'-phosphodiesterase / 3'-nucleotidase / 5'-nucleotidase: FDN13_04445.
Xanthosine <=> Xanthine. Xanthosine + Orthophosphate <=> Xanthine + alpha-D-Ribose 1-phosphate (R02297, EC 2.4.2.1). Catalysed by purine-nucleoside phosphorylase: FDN13_02580, FDN13_02585.
dGTP <=> dGMP. dGTP + H2O <=> dGMP + Diphosphate (R01855, EC 3.6.1.-). Catalysed by XTP/dITP diphosphohydrolase: FDN13_04850.
dGTP <=> Deoxyguanosine. dGTP + H2O <=> Deoxyguanosine + Triphosphate (R01856, EC 3.1.5.1). Catalysed by dGTPase: FDN13_01045.
Deoxyguanosine <=> dGMP. dGMP + H2O <=> Deoxyguanosine + Orthophosphate (R01968, EC 3.1.3.5). Catalysed by 5'/3'-nucleotidase: surE; 2',3'-cyclic-nucleotide 2'-phosphodiesterase / 3'-nucleotidase / 5'-nucleotidase: FDN13_04445.
Deoxyguanosine <=> Guanine. Deoxyguanosine + Orthophosphate <=> Guanine + 2-Deoxy-D-ribose 1-phosphate (R01969, EC 2.4.2.1). Catalysed by purine-nucleoside phosphorylase: FDN13_02580, FDN13_02585.
GTP <=> dGTP. GTP + Formate <=> dGTP + CO2 + H2O (R11633, EC 1.1.98.6). Catalysed by ribonucleoside-triphosphate reductase (formate): nrdD (FDN13_02035).
Tetrahydrofolate <=> Folinic acid. Folinic acid + L-Glutamate <=> Tetrahydrofolate + N-Formyl-L-glutamate (R03189, EC 2.1.2.5). Catalysed by glutamate formiminotransferase / 5-formyltetrahydrofolate cyclo-ligase: ftcD.
Folinic acid <=> 5,10-Methenyltetrahydrofolate. ATP + Folinic acid + H+ <=> ADP + Orthophosphate + 5,10-Methenyltetrahydrofolate (R02301, EC 6.3.3.2). Catalysed by glutamate formiminotransferase / 5-formyltetrahydrofolate cyclo-ligase: ftcD; 5-formyltetrahydrofolate cyclo-ligase: FDN13_01720.
Tetrahydrofolate <=> 10-Formyltetrahydrofolate. L-Methionyl-tRNA + 10-Formyltetrahydrofolate <=> Tetrahydrofolate + N-Formylmethionyl-tRNA (R03940, EC 2.1.2.9). Catalysed by methionyl-tRNA formyltransferase: FDN13_00070.
Tetrahydrofolate <=> 5,10-Methenyltetrahydrofolate. 5'-Phosphoribosylglycinamide + 5,10-Methenyltetrahydrofolate + H2O <=> 5'-Phosphoribosyl-N-formylglycinamide + Tetrahydrofolate (R04326, EC 2.1.2.2). Catalysed by phosphoribosylglycinamide formyltransferase 1: FDN13_04950.
Thiosulfate <=> Sulfite. Thiosulfate + Cyanide ion <=> Sulfite + Thiocyanate (R01931, EC 2.8.1.1). Catalysed by thiosulfate/3-mercaptopyruvate sulfurtransferase: FDN13_09385.
Adenosine <=> Adenine. Adenosine + Orthophosphate <=> Adenine + alpha-D-Ribose 1-phosphate (R01561, EC 2.4.2.1). Catalysed by purine-nucleoside phosphorylase: FDN13_02580, FDN13_02585; purine-nucleoside/S-methyl-5'-thioadenosine phosphorylase / adenosine deaminase: pgeF.
AMP <=> Adenine. AMP + Diphosphate <=> Adenine + 5-Phospho-alpha-D-ribose 1-diphosphate (R00190, EC 2.4.2.7). Catalysed by adenine phosphoribosyltransferase: FDN13_03180.
ATP <=> 3',5'-Cyclic AMP. ATP <=> 3',5'-Cyclic AMP + Diphosphate (R00089, EC 4.6.1.1). Catalysed by adenylate cyclase, class 2: FDN13_13340.
dATP <=> dADP. dATP + Pyruvate <=> dADP + Phosphoenolpyruvate (R01138, EC 2.7.1.40). Catalysed by pyruvate kinase: pyk.
dADP <=> dAMP. ATP + dAMP <=> ADP + dADP (R01547, EC 2.7.4.3). Catalysed by adenylate kinase: FDN13_09185.
dAMP <=> Deoxyadenosine. dAMP + H2O <=> Deoxyadenosine + Orthophosphate (R02088, EC 3.1.3.5). Catalysed by 5'/3'-nucleotidase: surE; 2',3'-cyclic-nucleotide 2'-phosphodiesterase / 3'-nucleotidase / 5'-nucleotidase: FDN13_04445.
Deoxyadenosine <=> Adenine. Deoxyadenosine + Orthophosphate <=> Adenine + 2-Deoxy-D-ribose 1-phosphate (R02557, EC 2.4.2.1). Catalysed by purine-nucleoside phosphorylase: FDN13_02580, FDN13_02585.
ATP <=> dATP. ATP + Formate <=> dATP + CO2 + H2O (R11634, EC 1.1.98.6). Catalysed by ribonucleoside-triphosphate reductase (formate): nrdD.
L-Methionine <=> Methanethiol. L-Methionine + H2O <=> Methanethiol + Ammonia + 2-Oxobutanoate (R00654, EC 4.4.1.11). Catalysed by methionine-gamma-lyase: FDN13_05700.
L-Methionine <=> L-Methionine S-oxide. L-Methionine + Thioredoxin disulfide + H2O <=> L-Methionine S-oxide + Thioredoxin (R02025, EC 1.8.4.14). Catalysed by L-methionine (R)-S-oxide reductase: FDN13_11150.
Cob(I)yrinate a,c diamide <=> Adenosyl cobyrinate a,c diamide. Cob(I)yrinate a,c diamide + ATP <=> Adenosyl cobyrinate a,c diamide + Triphosphate (R05220, EC 2.5.1.17). Catalysed by cob(I)alamin adenosyltransferase: cobO.
1-(5'-Phosphoribosyl)-5-amino-4-imidazolecarboxamide <=> 5-Amino-4-imidazolecarboxyamide. 1-(5'-Phosphoribosyl)-5-amino-4-imidazolecarboxamide + Diphosphate <=> 5-Amino-4-imidazolecarboxyamide + 5-Phospho-alpha-D-ribose 1-diphosphate (R04378, EC 2.4.2.7). Catalysed by adenine phosphoribosyltransferase: FDN13_03180.
Hypoxanthine <=> Adenine. Adenine + H2O <=> Hypoxanthine + Ammonia (R01244, EC 3.5.4.2). Catalysed by adenine deaminase: ade (FDN13_07865).
Hypoxanthine <=> Deoxyinosine. Deoxyinosine + Orthophosphate <=> Hypoxanthine + 2-Deoxy-D-ribose 1-phosphate (R02748, EC 2.4.2.1). Catalysed by purine-nucleoside phosphorylase: FDN13_02580, FDN13_02585.
IMP <=> Hypoxanthine. IMP + Diphosphate <=> Hypoxanthine + 5-Phospho-alpha-D-ribose 1-diphosphate (R01132, EC 2.4.2.8). Catalysed by hypoxanthine phosphoribosyltransferase: hpt.
Dimethylallyl diphosphate <=> tRNA containing 6-isopentenyladenosine. Dimethylallyl diphosphate + tRNA adenine <=> Diphosphate + tRNA containing 6-isopentenyladenosine (R01122, EC 2.5.1.75). Catalysed by tRNA dimethylallyltransferase: miaA (FDN13_00595).
2-Oxobutanoate <=> Propanoyl-CoA. 2 Oxidized ferredoxin + 2-Oxobutanoate + CoA <=> 2 Reduced ferredoxin + Propanoyl-CoA + CO2 + 2 H+ (R01199, EC 1.2.7.1). Catalysed by pyruvate ferredoxin oxidoreductase alpha subunit: porA; pyruvate ferredoxin oxidoreductase beta subunit: FDN13_03545; pyruvate ferredoxin oxidoreductase delta subunit: FDN13_03555; pyruvate ferredoxin oxidoreductase gamma subunit: FDN13_03560.
2-Oxobutanoate <=> Propanoyl-CoA. 2-Oxobutanoate + CoA <=> Propanoyl-CoA + Formate (R06987, EC 2.3.1.54). Catalysed by formate C-acetyltransferase: pflB.
D-Fructose <=> D-Fructose 6-phosphate. ATP + D-Fructose <=> ADP + D-Fructose 6-phosphate (R00760, EC 2.7.1.1, 2.7.1.4). Catalysed by hexokinase: FDN13_08350; fructokinase: FDN13_04240, FDN13_12190.
D-Fructose 1-phosphate <=> Glycerone phosphate. D-Fructose 1-phosphate <=> Glycerone phosphate + D-Glyceraldehyde (R02568, EC 4.1.2.13). Catalysed by fructose-bisphosphate aldolase, class II: fba.
D-Fructose 1-phosphate <=> D-Fructose 1,6-bisphosphate. ATP + D-Fructose 1-phosphate <=> ADP + D-Fructose 1,6-bisphosphate (R13203, EC 2.7.1.56). Catalysed by 1-phosphofructokinase: pfkB (FDN13_03865), pfkB (FDN13_12260).
D-Mannose <=> D-Mannose 6-phosphate. Protein N(pi)-phospho-L-histidine + D-Mannose <=> Protein histidine + D-Mannose 6-phosphate (R02630, EC 2.7.1.191). Catalysed by mannose PTS system EIIA component: FDN13_09795; mannose PTS system EIIAB component: FDN13_09800.
D-Fructose <=> D-Fructose 1-phosphate. Protein N(pi)-phospho-L-histidine + D-Fructose <=> Protein histidine + D-Fructose 1-phosphate (R03232, EC 2.7.1.202). Catalysed by fructose PTS system EIIA component: FDN13_03605, FDN13_05155; fructose PTS system EIIBC or EIIC component: FDN13_12270.
beta-D-Glucose <=> beta-D-Glucose 6-phosphate. ATP + beta-D-Glucose <=> ADP + beta-D-Glucose 6-phosphate (R01600, EC 2.7.1.1, 2.7.1.2). Catalysed by hexokinase: FDN13_08350; glucokinase: FDN13_10590.
alpha-D-Glucose 6-phosphate <=> alpha-D-Glucose. Protein N(pi)-phospho-L-histidine + D-Glucose <=> Protein histidine + alpha-D-Glucose 6-phosphate (R02738, EC 2.7.1.199). Catalysed by sugar PTS system EIIA component: FDN13_03470, FDN13_11780; glucose PTS system EIICBA or EIICB component: FDN13_03475, FDN13_04985.
CTP <=> CMP. CTP + H2O <=> CMP + Diphosphate (R00515, EC 3.6.1.-). Catalysed by nucleoside triphosphate pyrophosphatase: FDN13_01600.
CMP <=> Cytidine. CMP + H2O <=> Cytidine + Orthophosphate (R00511, EC 3.1.3.5). Catalysed by 5'/3'-nucleotidase: surE; 2',3'-cyclic-nucleotide 2'-phosphodiesterase / 3'-nucleotidase / 5'-nucleotidase: FDN13_04445.
Cytidine <=> Uridine. Cytidine + H2O <=> Uridine + Ammonia (R01878, EC 3.5.4.5). Catalysed by cytidine deaminase: FDN13_01080.
Uracil <=> Pseudouridine 5'-phosphate. Uracil + D-Ribose 5-phosphate <=> Pseudouridine 5'-phosphate + H2O (R01055, EC 4.2.1.70). Catalysed by pseudouridylate synthase: FDN13_11840.
Cytidine <=> Cytosine. Cytidine + Orthophosphate <=> Cytosine + alpha-D-Ribose 1-phosphate (R02296, EC 2.4.2.2). Catalysed by pyrimidine-nucleoside phosphorylase: FDN13_02575.
CMP <=> Cytidine. ATP + Cytidine <=> ADP + CMP (R00513, EC 2.7.1.48). Catalysed by uridine kinase: FDN13_02835, FDN13_13405.
CMP <=> Cytidine. UTP + Cytidine <=> UDP + CMP (R00516). Catalysed by uridine kinase: FDN13_02835, FDN13_13405.
CMP <=> Cytidine. GTP + Cytidine <=> GDP + CMP (R00517, EC 2.7.1.48). Catalysed by uridine kinase: FDN13_02835, FDN13_13405.
CMP <=> Cytidine. dATP + Cytidine <=> dADP + CMP (R01548). Catalysed by uridine kinase: FDN13_02835, FDN13_13405.
CMP <=> Cytidine. dGTP + Cytidine <=> dGDP + CMP (R02091). Catalysed by uridine kinase: FDN13_02835, FDN13_13405.
CMP <=> Cytidine. dCTP + Cytidine <=> dCDP + CMP (R02371). Catalysed by uridine kinase: FDN13_02835, FDN13_13405.
CMP <=> Cytidine. dUTP + Cytidine <=> dUDP + CMP (R02372). Catalysed by uridine kinase: FDN13_02835, FDN13_13405.
CDP <=> CMP. ATP + CMP <=> ADP + CDP (R00512, EC 2.7.4.25). Catalysed by CMP/dCMP kinase: FDN13_02285.
dUDP <=> dUMP. ATP + dUMP <=> ADP + dUDP (R02098, EC 2.7.4.9). Catalysed by dTMP kinase: FDN13_06970.
dUMP <=> dCMP. dCMP + H2O <=> dUMP + Ammonia (R01663, EC 3.5.4.12). Catalysed by dCMP deaminase: FDN13_06475.
dUTP <=> UTP. UTP + Formate <=> dUTP + CO2 + H2O (R11635, EC 1.1.98.6). Catalysed by ribonucleoside-triphosphate reductase (formate): nrdD.
CTP <=> dCTP. CTP + Formate <=> dCTP + CO2 + H2O (R11636, EC 1.1.98.6). Catalysed by ribonucleoside-triphosphate reductase (formate): nrdD.
(S)-5-Amino-3-oxohexanoic acid <=> L-3-Aminobutyryl-CoA. (S)-5-Amino-3-oxohexanoic acid + Acetyl-CoA <=> L-3-Aminobutyryl-CoA + Acetoacetate (R10564, EC 2.3.1.247). Catalysed by 3-keto-5-aminohexanoate cleavage enzyme: FDN13_06065, FDN13_09320.
5-Aminopentanoate <=> D-Proline (R02825, EC 1.21.4.1, 1.4.1.12). Catalysed by D-proline reductase (dithiol) PrdA: prdA (FDN13_14090); D-proline reductase (dithiol) PrdB: prdB (FDN13_14100); 2,4-diaminopentanoate dehydrogenase: FDN13_03020.
(2R,5S)-2,5-Diaminohexanoate <=> 2-Amino-5-oxohexanoate. (2R,5S)-2,5-Diaminohexanoate + H2O + NAD+ <=> 2-Amino-5-oxohexanoate + Ammonia + NADH + H+ (R04687, EC 1.4.1.12). Catalysed by 2,4-diaminopentanoate dehydrogenase: FDN13_03020.
(2R,5S)-2,5-Diaminohexanoate <=> 2-Amino-5-oxohexanoate. (2R,5S)-2,5-Diaminohexanoate + H2O + NADP+ <=> 2-Amino-5-oxohexanoate + Ammonia + NADPH + H+ (R04688, EC 1.4.1.12). Catalysed by 2,4-diaminopentanoate dehydrogenase: FDN13_03020.
L-Serine <=> Dehydroalanine. L-Serine <=> Dehydroalanine + H2O (R00590, EC 4.3.1.17). Catalysed by L-serine dehydratase: sdaAB, sdaAA.
L-Serine <=> 5,10-Methylenetetrahydromethanopterin. L-Serine + 5,6,7,8-Tetrahydromethanopterin <=> 5,10-Methylenetetrahydromethanopterin + Glycine + H2O (R09099, EC 2.1.2.1). Catalysed by glycine hydroxymethyltransferase: FDN13_03110.
D-Glycerate <=> 2-Hydroxy-3-oxopropanoate. D-Glycerate + NAD+ <=> 2-Hydroxy-3-oxopropanoate + NADH + H+ (R01745, EC 1.1.1.60). Catalysed by 2-hydroxy-3-oxopropionate reductase: FDN13_12765.
D-Glycerate <=> 2-Hydroxy-3-oxopropanoate. D-Glycerate + NADP+ <=> 2-Hydroxy-3-oxopropanoate + NADPH + H+ (R01747, EC 1.1.1.60). Catalysed by 2-hydroxy-3-oxopropionate reductase: FDN13_12765.
Chitobiose <=> N-Acetyl-D-glucosamine. Chitobiose + H2O <=> 2 N-Acetyl-D-glucosamine (R00022, EC 3.2.1.52). Catalysed by beta-N-acetylhexosaminidase: FDN13_08140.
Hydroxyproline <=> L-1-Pyrroline-3-hydroxy-5-carboxylate. Hydroxyproline + NAD+ <=> L-1-Pyrroline-3-hydroxy-5-carboxylate + NADH + H+ (R03291, EC 1.5.1.2). Catalysed by pyrroline-5-carboxylate reductase: proC.
Hydroxyproline <=> L-1-Pyrroline-3-hydroxy-5-carboxylate. Hydroxyproline + NADP+ <=> L-1-Pyrroline-3-hydroxy-5-carboxylate + NADPH + H+ (R03293, EC 1.5.1.2). Catalysed by pyrroline-5-carboxylate reductase: proC.
L-Proline <=> D-Proline (R01255, EC 5.1.1.4). Catalysed by proline racemase: FDN13_14115.
alpha-D-Ribose 1-phosphate <=> D-Ribose 5-phosphate (R01057, EC 5.4.2.2, 5.4.2.7). Catalysed by phosphoglucomutase: FDN13_03810; phosphopentomutase: FDN13_02590.
UMP <=> UTP. UTP + H2O <=> UMP + Diphosphate (R00662, EC 3.6.1.-). Catalysed by nucleoside triphosphate pyrophosphatase: FDN13_01600.
UMP <=> Uridine. UMP + H2O <=> Uridine + Orthophosphate (R00963, EC 3.1.3.5). Catalysed by 5'/3'-nucleotidase: surE; 2',3'-cyclic-nucleotide 2'-phosphodiesterase / 3'-nucleotidase / 5'-nucleotidase: FDN13_04445.
UMP <=> Uracil. UMP + Diphosphate <=> Uracil + 5-Phospho-alpha-D-ribose 1-diphosphate (R00966, EC 2.4.2.9). Catalysed by uracil phosphoribosyltransferase: FDN13_06480; pyrimidine operon attenuation protein / uracil phosphoribosyltransferase: pyrR (FDN13_01930).
UMP <=> Uridine. UTP + Uridine <=> UDP + UMP (R00967). Catalysed by uridine kinase: FDN13_02835, FDN13_13405.
UMP <=> Uridine. GTP + Uridine <=> GDP + UMP (R00968, EC 2.7.1.48). Catalysed by uridine kinase: FDN13_02835, FDN13_13405.
UMP <=> Uridine. ITP + Uridine <=> IDP + UMP (R00970). Catalysed by uridine kinase: FDN13_02835, FDN13_13405.
UMP <=> Uridine. dGTP + Uridine <=> dGDP + UMP (R01880). Catalysed by uridine kinase: FDN13_02835, FDN13_13405.
UMP <=> Uridine. dTTP + Uridine <=> dTDP + UMP (R02097). Catalysed by uridine kinase: FDN13_02835, FDN13_13405.
UMP <=> Uridine. dCTP + Uridine <=> dCDP + UMP (R02327). Catalysed by uridine kinase: FDN13_02835, FDN13_13405.
UMP <=> Uridine. dUTP + Uridine <=> dUDP + UMP (R02332). Catalysed by uridine kinase: FDN13_02835, FDN13_13405.
Thiamin diphosphate <=> Thiamin monophosphate. Thiamin diphosphate + H2O <=> Thiamin monophosphate + Orthophosphate (R00615, EC 3.6.1.-). Catalysed by ribosome biogenesis GTPase / thiamine phosphate phosphatase: rsgA.
Thiamin diphosphate <=> Thiamin triphosphate. Thiamin diphosphate + ADP <=> Thiamin triphosphate + AMP (R11319, EC 2.7.4.3). Catalysed by adenylate kinase: FDN13_09185.
1-Phosphatidyl-D-myo-inositol <=> Inositol 1-phosphate. 1-Phosphatidyl-D-myo-inositol + H2O <=> Inositol 1-phosphate + 1,2-Diacyl-sn-glycerol (R03332, EC 3.1.4.3). Catalysed by phospholipase C: FDN13_04415.
myo-Inositol <=> 2,4,6/3,5-Pentahydroxycyclohexanone. myo-Inositol + NAD+ <=> 2,4,6/3,5-Pentahydroxycyclohexanone + NADH + H+ (R01183, EC 1.1.1.18). Catalysed by myo-inositol 2-dehydrogenase / D-chiro-inositol 1-dehydrogenase: iolG (FDN13_09930).
2,4,6/3,5-Pentahydroxycyclohexanone <=> 3D-3,5/4-Trihydroxycyclohexane-1,2-dione. 2,4,6/3,5-Pentahydroxycyclohexanone <=> 3D-3,5/4-Trihydroxycyclohexane-1,2-dione + H2O (R02782, EC 4.2.1.44). Catalysed by inosose dehydratase: iolE (FDN13_09925).
3D-3,5/4-Trihydroxycyclohexane-1,2-dione <=> 5-Deoxy-D-glucuronate. 3D-3,5/4-Trihydroxycyclohexane-1,2-dione + H2O <=> 5-Deoxy-D-glucuronate (R08603, EC 3.7.1.22). Catalysed by 3D-(3,5/4)-trihydroxycyclohexane-1,2-dione acylhydrolase (decyclizing): iolD (FDN13_09920).
5-Deoxy-D-glucuronate <=> 2-Deoxy-5-keto-D-gluconic acid (R08503, EC 5.3.1.30). Catalysed by 5-deoxy-glucuronate isomerase: FDN13_09915.
meso-2,6-Diaminoheptanedioate <=> UDP-N-acetylmuramoyl-L-alanyl-gamma-D-glutamyl-meso-2,6-diaminopimelate. ATP + UDP-N-acetylmuramoyl-L-alanyl-D-glutamate + meso-2,6-Diaminoheptanedioate <=> ADP + Orthophosphate + UDP-N-acetylmuramoyl-L-alanyl-gamma-D-glutamyl-meso-2,6-diaminopimelate (R02788, EC 6.3.2.13). Catalysed by UDP-N-acetylmuramoyl-L-alanyl-D-glutamate--2,6-diaminopimelate ligase: FDN13_02110.
UDP-N-acetylmuramoyl-L-alanyl-gamma-D-glutamyl-meso-2,6-diaminopimelate <=> UDP-N-acetylmuramoyl-L-alanyl-D-glutamyl-6-carboxy-L-lysyl-D-alanyl-D-alanine. ATP + UDP-N-acetylmuramoyl-L-alanyl-gamma-D-glutamyl-meso-2,6-diaminopimelate + D-Alanyl-D-alanine <=> ADP + Orthophosphate + UDP-N-acetylmuramoyl-L-alanyl-D-glutamyl-6-carboxy-L-lysyl-D-alanyl-D-alanine (R04617, EC 6.3.2.10). Catalysed by UDP-N-acetylmuramoyl-tripeptide--D-alanyl-D-alanine ligase: FDN13_13220.
UDP-N-acetylmuramoyl-L-alanyl-D-glutamyl-6-carboxy-L-lysyl-D-alanyl-D-alanine <=> Undecaprenyl-diphospho-N-acetylmuramoyl-L-alanyl-D-glutamyl-meso-2,6-diaminopimeloyl-D-alanyl-D-alanine. UDP-N-acetylmuramoyl-L-alanyl-D-glutamyl-6-carboxy-L-lysyl-D-alanyl-D-alanine + di-trans,poly-cis-Undecaprenyl phosphate <=> UMP + Undecaprenyl-diphospho-N-acetylmuramoyl-L-alanyl-D-glutamyl-meso-2,6-diaminopimeloyl-D-alanyl-D-alanine (R05630, EC 2.7.8.13). Catalysed by phospho-N-acetylmuramoyl-pentapeptide-transferase: FDN13_02105.
Undecaprenyl-diphospho-N-acetylmuramoyl-L-alanyl-D-glutamyl-meso-2,6-diaminopimeloyl-D-alanyl-D-alanine <=> Undecaprenyl-diphospho-N-acetylmuramoyl-(N-acetylglucosamine)-L-alanyl-D-glutamyl-meso-2,6-diaminopimeloyl-D-alanyl-D-alanine. Undecaprenyl-diphospho-N-acetylmuramoyl-L-alanyl-D-glutamyl-meso-2,6-diaminopimeloyl-D-alanyl-D-alanine + UDP-N-acetyl-alpha-D-glucosamine <=> Undecaprenyl-diphospho-N-acetylmuramoyl-(N-acetylglucosamine)-L-alanyl-D-glutamyl-meso-2,6-diaminopimeloyl-D-alanyl-D-alanine + UDP (R05032, EC 2.4.1.227). Catalysed by UDP-N-acetylglucosamine--N-acetylmuramyl-(pentapeptide) pyrophosphoryl-undecaprenol N-acetylglucosamine transferase: murG (FDN13_02095).
Sucrose <=> D-Glucose + D-Fructose. Sucrose + H2O <=> D-Fructose + D-Glucose (R00801, EC 3.2.1.26). Catalysed by beta-fructofuranosidase: FDN13_04235.
alpha,alpha-Trehalose <=> D-Glucose. alpha,alpha-Trehalose + Orthophosphate <=> D-Glucose + beta-D-Glucose 1-phosphate (R02727, EC 2.4.1.64). Catalysed by alpha,alpha-trehalose phosphorylase: FDN13_07345.
Cellobiose <=> D-Glucose. Cellobiose + H2O <=> 2 D-Glucose (R00306, EC 3.2.1.21). Catalysed by beta-glucosidase: FDN13_11615.
Cellodextrin <=> Cellobiose. Cellodextrin + (n-2) H2O <=> (n-2) D-Glucose + Cellobiose (R02887, EC 3.2.1.21). Catalysed by beta-glucosidase: FDN13_11615.
beta-D-Glucoside <=> D-Glucose. beta-D-Glucoside + H2O <=> D-Glucose + ROH (R03527, EC 3.2.1.21). Catalysed by beta-glucosidase: FDN13_11615.
L-Xylulose <=> L-Xylulose 1-phosphate. ATP + L-Xylulose <=> ADP + L-Xylulose 1-phosphate (R01902, EC 2.7.1.5). Catalysed by rhamnulokinase: rhaB (FDN13_09625).
Nicotinate D-ribonucleotide <=> Nicotinate D-ribonucleoside. Nicotinate D-ribonucleotide + H2O <=> Nicotinate D-ribonucleoside + Orthophosphate (R03346, EC 3.1.3.5). Catalysed by 5'/3'-nucleotidase: surE; 2',3'-cyclic-nucleotide 2'-phosphodiesterase / 3'-nucleotidase / 5'-nucleotidase: FDN13_04445.
Nicotinate D-ribonucleoside <=> Nicotinate. Nicotinate D-ribonucleoside + Orthophosphate <=> Nicotinate + alpha-D-Ribose 1-phosphate + H+ (R02295, EC 2.4.2.1). Catalysed by purine-nucleoside phosphorylase: FDN13_02580, FDN13_02585.
NAD+ <=> NADP+. ATP + NAD+ <=> ADP + NADP+ (R00104, EC 2.7.1.23). Catalysed by NAD+ kinase: FDN13_02635.
NAD+ <=> Nicotinamide. NAD+ + Histone N6-acetyl-L-lysine + H2O <=> Nicotinamide + Histone-L-lysine + O-Acetyl-ADP-ribose + H+ (R10633, EC 2.3.1.286). Catalysed by NAD-dependent protein deacetylase/lipoamidase: FDN13_12910, FDN13_13790.
NAD+ <=> Nicotinamide. NAD+ + Protein N6-acetyl-L-lysine + H2O <=> Nicotinamide + Protein lysine + O-Acetyl-ADP-ribose + H+ (R10634, EC 2.3.1.286). Catalysed by NAD-dependent protein deacetylase/lipoamidase: FDN13_12910, FDN13_13790.
dGDP <=> dGTP. dGTP + Pyruvate <=> dGDP + Phosphoenolpyruvate (R01858, EC 2.7.1.40). Catalysed by pyruvate kinase: pyk.
dGDP <=> dGMP. ATP + dGMP <=> ADP + dGDP (R02090, EC 2.7.4.8). Catalysed by guanylate kinase: FDN13_00045.
dCDP <=> dCMP. ATP + dCMP <=> ADP + dCDP (R01665, EC 2.7.4.25). Catalysed by CMP/dCMP kinase: FDN13_02285.
L-Alanine <=> D-Alanine (R00401, EC 5.1.1.1). Catalysed by alanine racemase: alr (FDN13_12380).
L-Citrulline <=> L-Arginine. L-Arginine + H2O <=> L-Citrulline + Ammonia (R00552, EC 3.5.3.6). Catalysed by arginine deiminase: arcA (FDN13_11025).
Indole <=> L-Tryptophan. L-Serine + Indole <=> L-Tryptophan + H2O (R00674, EC 4.2.1.20). Catalysed by tryptophan synthase alpha chain: FDN13_03340; tryptophan synthase beta chain: trpB.
O-Phospho-L-serine <=> L-Cysteine. O-Phospho-L-serine + Hydrogen sulfide <=> L-Cysteine + Orthophosphate (R07274, EC 2.5.1.47). Catalysed by cysteine synthase: FDN13_02970, cysK.
Tryptamine <=> Indole-3-acetaldehyde. Tryptamine + H2O + Oxygen <=> Indole-3-acetaldehyde + Ammonia + Hydrogen peroxide (R02173, EC 1.4.3.4). Catalysed by monoamine oxidase: FDN13_05895.
Thymine <=> Thymidine. Thymidine + Orthophosphate <=> Thymine + 2-Deoxy-D-ribose 1-phosphate (R01570, EC 2.4.2.2). Catalysed by pyrimidine-nucleoside phosphorylase: FDN13_02575.
Thymidine <=> dTMP. ATP + Thymidine <=> ADP + dTMP (R01567, EC 2.7.1.21). Catalysed by thymidine kinase: FDN13_06540.
dTTP <=> dTMP. dTTP + H2O <=> dTMP + Diphosphate (R11323, EC 3.6.1.-). Catalysed by nucleoside triphosphate pyrophosphatase: FDN13_01600.
Thymidine <=> dTMP. dTMP + H2O <=> Thymidine + Orthophosphate (R01569, EC 3.1.3.5). Catalysed by 5'/3'-nucleotidase: surE; 2',3'-cyclic-nucleotide 2'-phosphodiesterase / 3'-nucleotidase / 5'-nucleotidase: FDN13_04445.
3-Oxopimeloyl-CoA <=> Glutaryl-CoA. 3-Oxopimeloyl-CoA + CoA <=> Glutaryl-CoA + Acetyl-CoA (R05586, EC 2.3.1.16). Catalysed by acetyl-CoA acyltransferase: FDN13_09335.
Biotin <=> Biotinyl-5'-AMP. ATP + Biotin <=> Diphosphate + Biotinyl-5'-AMP (R01074, EC 6.3.4.15). Catalysed by BirA family transcriptional regulator, biotin operon repressor / biotin---[acetyl-CoA-carboxylase] ligase: FDN13_08685.
Biotinyl-5'-AMP <=> Holo-[carboxylase]. Biotinyl-5'-AMP + Apo-[carboxylase] <=> AMP + Holo-[carboxylase] (R05145, EC 6.3.4.15). Catalysed by BirA family transcriptional regulator, biotin operon repressor / biotin---[acetyl-CoA-carboxylase] ligase: FDN13_08685.
Starch <=> Dextrin. Starch <=> Dextrin + Maltose (R02112, EC 3.2.1.133). Catalysed by cyclomaltodextrinase / maltogenic alpha-amylase / neopullulanase: FDN13_06325.
Cyclomaltodextrin <=> Maltodextrin. Cyclomaltodextrin + H2O <=> Maltodextrin (R03122, EC 3.2.1.54). Catalysed by cyclomaltodextrinase / maltogenic alpha-amylase / neopullulanase: FDN13_06325.
